FNEB6-bin-4_model_KBase_model (celawson87/reverseEcology): D-Glutamine and D-glutamate metabolism
Organism: an organism or community that the file does not name
4 reactions and 5 genes.
The model file names no subsystems; reactions are grouped by the subsystem or pathway that their identifiers have in BiGG, VMH, KEGG or MetaCyc, so a group may be only a fragment of its pathway.

reaction | equation | compartment | EC | gene rule | PMID
UDP-N-acetylmuramate:L-alanine ligase (ADP-forming) | ATP + L-Alanine + UDP-MurNAc -> ADP + Phosphate + H+ + UDP-N-acetylmuramoyl-L-alanine | cytosol_0 | 6.3.2.8 | FNEB6-bin-4.genome.CDS.2543 | -
UDP-N-acetylmuramoyl-L-alanine:D-glutamate ligase(ADP-forming) | ATP + D-Glutamate + UDP-N-acetylmuramoyl-L-alanine -> ADP + Phosphate + H+ + UDP-N-acetylmuramoyl-L-alanyl-D-glutamate | cytosol_0 | 6.3.2.9 | FNEB6-bin-4.genome.CDS.5140 | -
glutamate racemase | L-Glutamate <-> D-Glutamate | cytosol_0 | 5.1.1.3 | ((FNEB6-bin-4.genome.CDS.4276)) or ((FNEB6-bin-4.genome.CDS.3840)) | -
D glutamate hydro lyase cyclizing 5 oxo D proline forming | D-Glutamate <-> H2O + 5-Oxo-D-proline | cytosol_0 | 4.2.1.48 | FNEB6-bin-4.genome.CDS.2753 | -